SRR9275041.asm1 (Gibbons-Lab/2021_microbiome_course_data): Alanine, aspartate and glutamate metabolism
Organism: an organism or community that the file does not name
3 reactions and 2 genes.
The model file names no subsystems; reactions are grouped by the subsystem or pathway that their identifiers have in BiGG, VMH, KEGG or MetaCyc, so a group may be only a fragment of its pathway.

1. 3-Aminopropanoate 2-oxoglutarate aminotransferase
   2-Oxoglutarate + Beta-Alanine <=> L-Glutamate + Malonate semialdehyde  (cytosol)
   Genes: k141_17_4

2. MSADC
   H+ + Malonate semialdehyde <=> Acetaldehyde + CO2  (cytosol)

3. Aspartate 4-decarboxylase, EC 4.1.1.12
   L-Aspartate + H+ => L-Alanine + CO2  (cytosol)
   Genes: k141_54_7